SRR9205791.asm1 (Gibbons-Lab/2021_microbiome_course_data): Folate biosynthesis
Organism: an organism or community that the file does not name
6 reactions and 4 genes.
The model file names no subsystems; reactions are grouped by the subsystem or pathway that their identifiers have in BiGG, VMH, KEGG or MetaCyc, so a group may be only a fragment of its pathway.

- 4-aminobenzoate-glutamate + H2O + H+ ⇌ 4-Aminobenzoate + D-Glutamate in the cytosol. DACL, no gene assigned.
- 2 Amino 4 hydroxy 6 hydroxymethyl 7 8 dihydropteridine + 4-Aminobenzoate → Dihydropteroate + H2O in the cytosol. Dihydropteroate synthase, encoded by k141_59_55.
- Folate + H+ + NADH → 7,8-Dihydrofolate + NAD+ in the cytosol. Dihydrofolate:NAD+ oxidoreductase (EC 1.5.1.3), encoded by k141_114_104.
- Dihydroneopterin → 2 Amino 4 hydroxy 6 hydroxymethyl 7 8 dihydropteridine + Glycolaldehyde in the cytosol. Dihydroneopterin aldolase, encoded by k141_110_12 or k141_63_53.
- Folate + 2 H+ + 2 NADH → 2 NAD+ + 5,6,7,8-Tetrahydrofolate in the cytosol. 5,6,7,8-Tetrahydrofolate:NAD+ oxidoreductase (EC 1.5.1.3), encoded by k141_114_104.
- Folate + 2 H+ + 2 NADPH → 2 NADP+ + 5,6,7,8-Tetrahydrofolate in the cytosol. 5,6,7,8-Tetrahydrofolate:NADP+ oxidoreductase (EC 1.5.1.3), encoded by k141_114_104.